One subsystem of 370_genome (pavan-kumar-s/community_modelling), a genome-scale metabolic model of an organism or community that the file does not name: 3 reactions.

1. Acetate:CoA ligase (AMP-forming), EC 6.2.1.1
   ATP + CoA + Acetate => H+ + AMP + PPi + Acetyl-CoA  (cytosol)

2. ATP:acetate adenylyltransferase, EC 6.2.1.1
   ATP + Acetate => PPi + Acetyl adenylate  (cytosol)

3. acetyl adenylate:CoA acetyltransferase, EC 6.2.1.1
   CoA + Acetyl adenylate => H+ + AMP + Acetyl-CoA  (cytosol)

Subsystem: lupulone and humulone biosynthesis